Organism: Saccharomyces cerevisiae S288C
Source: YMDB

Reactions of these enzymes among the pathway's metabolites
1. PA(10:0/12:0) + Hydrogen Ion + Cytidine triphosphate => Pyrophosphate + CDP-DG(10:0/12:0); enzyme: Phosphatidate cytidylyltransferase (CDS1), Phosphatidate cytidylyltransferase, mitochondrial (TAM41)
2. CDP-DG(10:0/12:0) + Glycerol 3-phosphate => PGP(16:0/16:0) + Hydrogen Ion + Cytidine monophosphate; enzyme: CDP-diacylglycerol--glycerol-3-phosphate 3-phosphatidyltransferase (PGS1)
3. PGP(16:0/16:0) + water => phosphate + PG(16:0/16:0); enzyme: Phosphatidylglycerophosphatase GEP4, mitochondrial (GEP4)
4. PG(16:0/16:0) + CDP-DG(23:1(9Z)/25:1(11Z)) => Cytidine monophosphate + Hydrogen Ion + CL(10:0/12:0/23:1(9Z)/25:1(11Z)); enzyme: Cardiolipin synthase (CRD1)
5. CL(10:0/12:0/23:1(9Z)/25:1(11Z)) => 1-MLCL(0:0/10:0/12:0/23:1(9Z)); enzyme: Cld1p (N1P9W4)
6. 2-MLCL(10:0/12:0/23:1(9Z)/0:0) => CL(10:0/12:0/23:1(9Z)/25:1(11Z)); enzyme: Taz1p (N1NWI7)

Proteins
Probable 1-acyl-sn-glycerol-3-phosphate acyltransferase (SLC1, YDL052C, P33333); Glycerol-3-phosphate O-acyltransferase 1 (GPT1, YBL011W, P32784); Glycerol-3-phosphate O-acyltransferase 2 (GPT2, YKR067W, P36148); Lysophospholipid acyltransferase (ALE1, YOR175C, Q08548); CDP-diacylglycerol--glycerol-3-phosphate 3-phosphatidyltransferase (PGS1, YCL004W, P25578); Phosphatidate cytidylyltransferase (CDS1, YBR029C, P38221); Cardiolipin synthase (CRD1, YDL142C, Q07560); Lipase 5 (TGL5, YOR081C, Q12043); Lipase 4 (TGL4, YKR089C, P36165); Phosphatidylglycerophosphatase GEP4, mitochondrial (GEP4, YHR100C, P38812); Taz1p (N1NWI7); Cld1p (N1P9W4); Mitochondrial distribution and morphology protein 35 (MDM35, YKL053C-A, O60200); Mitochondrial distribution and morphology protein 10 (MDM10, YAL010C, P18409); Maintenance of mitochondrial morphology protein 1 (MMM1, YLL006W, P41800); Mitochondrial distribution and morphology protein 34 (MDM34, YGL219C, P53083); Phosphatidate cytidylyltransferase, mitochondrial (TAM41, YGR046W, P53230); Protein UPS1, mitochondrial (UPS1, YLR193C, Q05776); Lysophosphatidic acid:oleoyl-CoA acyltransferase 1 (LOA1, YPR139C, Q06508); Mitochondrial distribution and morphology protein 12 (MDM12, YOL009C, Q92328)

Metabolites
Coenzyme A; Glycerol 3-phosphate; Pyrophosphate; LPA(16:0/0:0); Cytidine triphosphate; Palmityl-CoA; Dihydroxyacetone phosphate; Cytidine monophosphate; NADPH; NADP; hexadec-2-enoyl-CoA; palmitoyl-CoA; hydron; water; phosphate; PA(16:0/16:1(9Z)); CL(10:0/12:0/23:1(9Z)/25:1(11Z)); 1-MLCL(0:0/10:0/12:0/23:1(9Z)); 2-MLCL(10:0/12:0/23:1(9Z)/0:0); CDP-DG(10:0/12:0); CDP-DG(23:1(9Z)/25:1(11Z)); PA(10:0/12:0); PGP(16:0/16:0); PG(16:0/16:0); Glycerone phosphate

Pathway: Cardiolipin Biosynthesis CL(10:0/12:0/23:1(9Z)/25:1(11Z)) (PW003987)